One subsystem of 699034.5 (emmamglass/PATHGENN), a genome-scale metabolic model of Clostridioides difficile BI1: 3 reactions and 3 genes.
The model file names no subsystems; reactions are grouped by the subsystem or pathway that their identifiers have in BiGG, VMH, KEGG or MetaCyc, so a group may be only a fragment of its pathway.
The model names genes by KEGG entries, such as vir:X953_15095. These are probably homologs, not this organism's own genes.

reaction | equation | compartment | EC | gene rule | PMID
Sulfatide sulfohydrolase | Sulfatide + H2O <-> Sulfate + H+ + Cerebroside | cytosol | 3.1.6.1, 3.1.6.8 | vir:X953_15095 | -
Acylneuraminyl hydrolase | Cerebroside + 5-acetamido-3,5-dideoxy-D-glycero-beta-D-galacto-non-2-ulopyranosonate <-> GM4 + H2O | cytosol | 3.2.1.18 | tpyo:X956_00875 | -
Sphingoid Base-Phosphate Phosphatase (Sphinganine 1-Phosphatase), Endoplasmic Reticulum | Sphinganine 1-phosphate + H2O -> Sphinganine + Phosphate | cytosol | 3.1.3.-, 3.1.3.4 | bcr:BCAH187_A2364 | -

Genes: tpyo:X956_00875, vir:X953_15095, bcr:BCAH187_A2364

Subsystem: Sphingolipid metabolism